One subsystem of reconC (gabrielatof/MCF7-Fn-MetabolicModel), a genome-scale metabolic model of Homo sapiens: 100 reactions.

1. dATP demand
   dATP(4-) [mitochondrion] -> DATP [extracellular space]

2. dCTP demand
   dCTP [mitochondrion] -> DCTP [extracellular space]

3. DM dctp(n)
   dCTP [nucleus] -> DCTP [extracellular space]

4. DM dgtp(m)
   dGTP [mitochondrion] -> DGTP [extracellular space]

5. DM dgtp(n)
   dGTP [nucleus] -> DGTP [extracellular space]

6. dTTP demand
   dTTP(4-) [mitochondrion] -> DTTP [extracellular space]

7. DM dttp(n)
   dTTP(4-) [nucleus] -> DTTP [extracellular space]

8. demand reaction for pe_hs[r]
   phosphatidylethanolamine [endoplasmic reticulum] -> Phosphatidylethanolamine (homo sapiens) [extracellular space]
   Evidence: PMID 17173541
   Note: added during gap-filling, no evidence for such a reaction. only assumed.

9. EX_pe_hs[e]
   phosphatidylethanolamine <-> Phosphatidylethanolamine (homo sapiens)  (extracellular space)

10. Demand for L-cystine
   L-cystine [cytoplasm] -> Lcystin [extracellular space]

11. Demand for anthranilate
   anthranilate [cytoplasm] -> Anthranilate [extracellular space]

12. EX_3aib[e]
   (S)-3-aminoisobutyric acid <-> L-3-Amino-isobutanoate  (extracellular space)

13. EX_4mptnl[e]
   4-methylpentanal <-> 4-Methylpentanal  (extracellular space)

14. EX_abt[e]
   L-arabinitol <-> L Arabinitol  (extracellular space)

15. EX_ac[e]
   acetate <-> Acetate  (extracellular space)

16. EX_acac[e]
   acetoacetate <-> Acetoacetate  (extracellular space)

17. EX_acetone[e]
   Acetone (acetone_e) <-> Acetone (acetone[e])  (extracellular space)

18. EX_ach[e]
   acetylcholine <-> Acetylcholine  (extracellular space)

19. EX_adn[e]
   adenosine <-> Adenosine  (extracellular space)

20. EX_akg[e]
   2-oxoglutarate(2-) <-> 2-Oxoglutarate  (extracellular space)

21. EX_ala_L[e]
   L-alanine <-> L-Alanine  (extracellular space)

22. EX_aprgstrn[e]
   (20S)-20-hydroxypregn-4-en-3-one <-> 20alpha-Hydroxyprogesterone  (extracellular space)

23. EX_arg_L[e]
   L-argininium(1+) <-> L-Arginine  (extracellular space)

24. EX_asn_L[e]
   L-asparagine <-> L-Asparagine  (extracellular space)

25. EX_asp_L[e]
   L-aspartate(1-) <-> L-Aspartate  (extracellular space)

26. EX_atp[e]
   ATP(4-) <-> ATP  (extracellular space)

27. EX_bilirub[e]
   bilirubin(2-) <-> Bilirubin cytosol  (extracellular space)

28. EX_ca2[e]
   calcium(2+) <-> Calcium  (extracellular space)

29. EX_chol[e]
   choline <-> Choline  (extracellular space)

30. EX_chsterol[e]
   cholesterol <-> Chsterol c  (extracellular space)

31. EX_cl[e]
   chloride <-> Chloride  (extracellular space)

32. EX_co[e]
   carbon monoxide <-> Carbon monoxide  (extracellular space)

33. EX_co2[e]
   carbon dioxide <-> CO2  (extracellular space)

34. EX_cys_L[e]
   L-cysteine <-> L-Cysteine  (extracellular space)

35. EX_digalsgalside_hs[e]
   Digalactosylceramidesulfate (digalsgalside_hs_e) <-> Digalactosylceramidesulfate (digalsgalside_hs[e])  (extracellular space)

36. EX_dopa[e]
   dopaminium(1+) <-> Dopamine  (extracellular space)

37. EX_fol[e]
   folic acid <-> Folate  (extracellular space)

38. EX_gal[e]
   D-galactose <-> D-Galactose  (extracellular space)

39. EX_glc[e]
   D-glucopyranose <-> D-Glucose  (extracellular space)

40. EX_gln_L[e]
   L-glutamine <-> L-Glutamine  (extracellular space)

41. EX_gluala[e]
   L-gamma-glutamyl-L-alanine <-> 5 L Glutamyl L alanine  (extracellular space)

42. EX_glu_L[e]
   L-glutamate(1-) <-> L-Glutamate  (extracellular space)

43. EX_gly[e]
   glycine <-> Glycine  (extracellular space)

44. EX_glyb[e]
   glycine betaine <-> Glycine betaine  (extracellular space)

45. EX_gt1a_hs[e]
   alpha-Neu5Ac-(2->8)-alpha-Neu5Ac-(2->3)-beta-Gal-(1->3)-beta-GalNAc-(1->4)-[alpha-Neu5Ac-(2->3)]-beta-Gal-(1->4)-beta-Glc-(1<->1')-Cer <-> GT1a (homo sapiens)  (extracellular space)

46. EX_h[e]
   proton <-> H+  (extracellular space)

47. EX_h2o[e]
   water <-> H2O  (extracellular space)

48. EX_h2o2[e]
   hydrogen peroxide <-> Hydrogen peroxide  (extracellular space)

49. EX_hco3[e]
   hydrogencarbonate <-> Bicarbonate  (extracellular space)

50. EX_his_L[e]
   L-histidine <-> L-Histidine  (extracellular space)

51. EX_ile_L[e]
   L-isoleucine <-> L-Isoleucine  (extracellular space)

52. EX_inost[e]
   myo-inositol <-> Myo-Inositol  (extracellular space)

53. EX_lac_D[e]
   (R)-lactate <-> D-Lactate  (extracellular space)

54. EX_lac_L[e]
   (S)-lactate <-> L-Lactate  (extracellular space)

55. EX_leu_L[e]
   L-leucine <-> L-Leucine  (extracellular space)

56. EX_lys_L[e]
   L-lysinium(1+) <-> L-Lysine  (extracellular space)

57. EX_met_L[e]
   L-methionine <-> L-Methionine  (extracellular space)

58. EX_na1[e]
   sodium(1+) <-> Sodium  (extracellular space)

59. EX_nac[e]
   nicotinic acid <-> Nicotinate  (extracellular space)

60. EX_ncam[e]
   nicotinamide <-> Nicotinamide  (extracellular space)

61. EX_nh4[e]
   ammonium <-> Ammonium  (extracellular space)

62. EX_nrpphr[e]
   noradrenaline <-> Norepinephrine  (extracellular space)

63. EX_o2[e]
   dioxygen <-> O2  (extracellular space)

64. EX_pglyc_hs[e]
   phosphatidylglycerol(1-) <-> Phosphatidylglycerol (homo sapiens)  (extracellular space)

65. EX_phe_L[e]
   L-phenylalanine <-> L-Phenylalanine  (extracellular space)

66. EX_pi[e]
   hydrogenphosphate <-> Phosphate  (extracellular space)

67. EX_pro_L[e]
   L-proline <-> L-Proline  (extracellular space)

68. EX_pydx[e]
   pyridoxal <-> Pyridoxal  (extracellular space)

69. EX_pydxn[e]
   pyridoxine <-> Pyridoxine  (extracellular space)

70. EX_pyr[e]
   pyruvate <-> Pyruvate  (extracellular space)

71. EX_ribflv[e]
   riboflavin <-> Riboflavin  (extracellular space)

72. EX_Rtotal[e]
   fatty acid anion <-> Rtotal c  (extracellular space)

73. EX_ser_L[e]
   L-serine <-> L-Serine  (extracellular space)

74. EX_so4[e]
   sulfate <-> Sulfate  (extracellular space)

75. EX_spc_hs[e]
   sphingosylphosphocholine acid <-> Sphingosylphosphorylcholine (homo sapiens)  (extracellular space)

76. EX_succ[e]
   succinate(2-) <-> Succinate  (extracellular space)

77. EX_thf[e]
   (6S)-5,6,7,8-tetrahydrofolate(2-) <-> 5,6,7,8-Tetrahydrofolate  (extracellular space)

78. EX_thm[e]
   thiamine(1+) <-> Thiamin  (extracellular space)

79. EX_thmmp[e]
   thiamine(1+) monophosphate(2-) <-> Thiamin monophosphate  (extracellular space)

80. EX_thr_L[e]
   L-threonine <-> L-Threonine  (extracellular space)

81. EX_trp_L[e]
   L-tryptophan <-> L-Tryptophan  (extracellular space)

82. EX_tyr_L[e]
   L-tyrosine <-> L-Tyrosine  (extracellular space)

83. EX_urea[e]
   Urea (urea_e) <-> Urea (urea[e])  (extracellular space)

84. EX_uri[e]
   uridine <-> Uridine  (extracellular space)

85. EX_val_L[e]
   L-valine <-> L-Valine  (extracellular space)

86. EX_vitd3[e]
   calciol <-> Calciol; (+)-Vitamin D3  (extracellular space)

87. EX_whhdca[e]
   16-hydroxypalmitate <-> Omega hydroxy hexadecanoate (n-C16:0)  (extracellular space)

88. EX_xoltri25[e]
   7alpha,25-dihydroxycholesterol <-> 7-alpha,25-Dihydroxycholesterol  (extracellular space)

89. EX_xylt[e]
   xylitol <-> Xylitol  (extracellular space)

90. EX_fald[e]
   formaldehyde <-> Formaldehyde  (extracellular space)

91. EX_HC00229[e]
   isomaltose <-> Isomaltose  (extracellular space)

92. EX_orot[e]
   orotate <-> Orotate  (extracellular space)

93. EX_C02470[e]
   Xanthurenic acid (C02470_e) <-> Xanthurenic acid (C02470[e])  (extracellular space)

94. EX_sfcys[e]
   S-sulfo-L-cysteine <-> S-Sulfo-L-cysteine  (extracellular space)

95. EX_3mob[e]
   3-methyl-2-oxobutanoate <-> 3-Methyl-2-oxobutanoate  (extracellular space)

96. EX_4mop[e]
   4-methyl-2-oxopentanoate <-> 4-Methyl-2-oxopentanoate  (extracellular space)

97. EX_5oxpro[e]
   5-oxoprolinate <-> 5-Oxoproline  (extracellular space)

98. EX_aicar[e]
   5-amino-1-(5-phospho-D-ribosyl)imidazole-4-carboxamide(2-) <-> 5-Amino-1-(5-Phospho-D-ribosyl)imidazole-4-carboxamide  (extracellular space)

99. EX_cbasp[e]
   N-carbamoyl-L-aspartate(2-) <-> N-Carbamoyl-L-aspartate  (extracellular space)

100. EX_mal_L[e]
   (S)-malate(2-) <-> L-Malate  (extracellular space)

Subsystem: Exchange/demand reaction